Pantothenate and CoA biosynthesis in Gluconobacter oxydans (strain 621H)
Subsystem of Path2Models BMID000000140867, a genome-scale metabolic model of Gluconobacter oxydans (strain 621H). It holds 19 reactions and 23 genes.
The model assigns no subsystems; reactions are grouped by the KEGG pathway of their KEGG reaction, so a group may be only a fragment of its pathway. Arrows are two-way because the pipeline did not curate directions.

1. pyruvate:pyruvate acetaldehydetransferase (decarboxylating) (MNXR392_i), EC 2.2.1.6, 4.1.3.18
   H(+) + 2 pyruvate <=> CO(2) + 2-acetyllactate  (intracellular)
   Genes: GOX1087 or GOX1088 or MetaCyc_GHB3_1085_MONOMER or MetaCyc_GHB3_1086_MONOMER

2. 2,3-Dihydroxy-3-methylbutanoate:NADP+ oxidoreductase (isomerizing) (MNXR3145_i), EC 1.1.1.86
   H(+) + 2-acetyllactate + NADPH <=> NADP(+) + 2,3-dihydroxy-3-methylbutanoate  (intracellular)
   Genes: GOX1089 or MetaCyc_GHB3_1087_MONOMER

3. 2,3-Dihydroxy-3-methylbutanoate hydro-lyase (MNXR1535_i), EC 4.2.1.9
   2,3-dihydroxy-3-methylbutanoate <=> H2O + 3-methyl-2-oxobutanoate  (intracellular)
   Genes: GOX2491 or MetaCyc_GHB3_2489_MONOMER

4. L-Valine:2-oxoglutarate aminotransferase (MNXR32586_i), EC 2.6.1.42, 2.6.1.6
   3-methyl-2-oxobutanoate + L-glutamate <=> L-valine zwitterion + 2-oxoglutarate  (intracellular)
   Genes: GOX0450 or MetaCyc_GHB3_450_MONOMER

5. 5,10-Methylenetetrahydrofolate:3-methyl-2-oxobutanoate hydroxymethyltransferase (MNXR3626_i), EC 2.1.2.11
   (6R)-5,10-methylenetetrahydrofolate + H2O + 3-methyl-2-oxobutanoate <=> (6S)-5,6,7,8-tetrahydrofolate + 2-dehydropantoate  (intracellular)

6. (R)-Pantoate:NADP+ 2-oxidoreductase (MNXR1788_i), EC 1.1.1.169
   H(+) + NADPH + 2-dehydropantoate <=> NADP(+) + (R)-pantoate  (intracellular)

7. (R)-Pantoate:beta-alanine ligase (AMP-forming) (MNXR4088_i), EC 6.3.2.1
   H(+) + diphosphate(3-) + AMP + (R)-pantothenate <=> beta-alanine zwitterion + ATP + (R)-pantoate  (intracellular)
   Genes: GOX1718 or MetaCyc_GHB3_1716_MONOMER

8. Pantothenate amidohydrolase (MNXR6078_i), EC 3.5.1.22
   H2O + (R)-pantothenate <=> beta-alanine zwitterion + (R)-pantoate  (intracellular)
   Genes: GOX1718

9. N-[(R)-4'-Phosphopantothenoyl]-L-cysteine carboxy-lyase (MNXR4382_i), EC 4.1.1.36
   H(+) + N-[(R)-4-phosphonatopantothenoyl]-L-cysteinate <=> CO(2) + D-pantetheine 4'-phosphate  (intracellular)
   Genes: GOX2498 or MetaCyc_GHB3_2496_MONOMER

10. ATP:pantothenate 4'-phosphotransferase (MNXR5843_i), EC 2.7.1.33, 2.7.1.34
   H(+) + D-pantetheine 4'-phosphate + ADP <=> pantetheine + ATP  (intracellular)
   Genes: GOX0081

11. ATP:pantetheine-4'-phosphate adenylyltransferase (MNXR4514_i), EC 2.7.7.3
   H(+) + ATP + D-pantetheine 4'-phosphate <=> diphosphate(3-) + 3'-dephospho-CoA(2-)  (intracellular)
   Genes: GOX0888 or MetaCyc_GHB3_886_MONOMER

12. ATP:dephospho-CoA 3'-phosphotransferase (MNXR1772_i), EC 2.7.1.24
   H(+) + CoA + ADP <=> ATP + 3'-dephospho-CoA(2-)  (intracellular)
   Genes: GOX1960 or MetaCyc_GHB3_1958_MONOMER

13. Dephospho-CoA nucleotidohydrolase (MNXR1773_i), EC 3.6.1.9
   H2O + 3'-dephospho-CoA(2-) <=> 2 H(+) + AMP + D-pantetheine 4'-phosphate  (intracellular)
   Genes: GOX0888

14. [Acyl-carrier-protein] 4'-pantetheine-phosphohydrolase (MNXR35616_i), EC 3.1.4.14
   H2O + holo-[acyl-carrier protein] <=> apo-[acyl-carrier protein] + D-pantetheine 4'-phosphate  (intracellular)
   Genes: MetaCyc_GHB3_860_MONOMER

15. CoA:apo-[acyl-carrier-protein] pantetheinephosphotransferase (MNXR35618_i), EC 2.7.8.-, 2.7.8.7
   CoA + apo-[acyl-carrier protein] <=> adenosine 3',5'-bisphosphate + holo-[acyl-carrier protein]  (intracellular)
   Genes: GOX1808 or MetaCyc_GHB3_1806_MONOMER

16. (R)-4'-Phosphopantothenate:L-cysteine ligase (MNXR4401_i), EC 6.3.2.5
   H(+) + diphosphate(3-) + AMP + N-[(R)-4-phosphonatopantothenoyl]-L-cysteinate <=> ATP + (R)-4'-phosphopantothenate + L-cysteine zwitterion  (intracellular)
   Genes: GOX2498

17. (R)-4'-Phosphopantothenate:L-cysteine ligase (MNXR4400_i), EC 6.3.2.5
   (R)-4'-phosphopantothenate + L-cysteine zwitterion + CTP(3-) <=> H(+) + diphosphate(3-) + CMP + N-[(R)-4-phosphonatopantothenoyl]-L-cysteinate  (intracellular)
   Genes: GOX2498 or MetaCyc_GHB3_2496_MONOMER

18. ATP:pantothenate 4'-phosphotransferase (MNXR15661_i), EC 2.7.1.33
   H(+) + N-[(R)-4-phosphonatopantothenoyl]-L-cysteinate + ADP <=> ATP + N-[(R)-pantothenoyl]-L-cysteinate  (intracellular)
   Genes: GOX0081

19. ATP:pantothenate 4'-phosphotransferase (MNXR4362_i), EC 2.7.1.33
   H(+) + (R)-4'-phosphopantothenate + ADP <=> ATP + (R)-pantothenate  (intracellular)
   Genes: GOX0081 or MetaCyc_GHB3_81_MONOMER

Genes: GOX0450, MetaCyc_GHB3_450_MONOMER, GOX2491, MetaCyc_GHB3_2489_MONOMER, GOX1087, GOX1088, MetaCyc_GHB3_1085_MONOMER, MetaCyc_GHB3_1086_MONOMER, GOX1718, MetaCyc_GHB3_1716_MONOMER, GOX1960, MetaCyc_GHB3_1958_MONOMER, GOX1808, MetaCyc_GHB3_1806_MONOMER, GOX0081, GOX2498, MetaCyc_GHB3_2496_MONOMER, MetaCyc_GHB3_81_MONOMER, GOX1089, MetaCyc_GHB3_1087_MONOMER, GOX0888, MetaCyc_GHB3_886_MONOMER, MetaCyc_GHB3_860_MONOMER